Homologous recombination - Helicobacter pylori BM012S
KEGG pathway hez03440
Organism: Helicobacter pylori BM012S (Prokaryotes > Bacteria > Campylobacterota > Helicobacter)
The steps and any description are KEGG's general ones. This genome's genes are matched to them by orthology.
Class: Genetic Information Processing > Replication and repair

Genes:
* U064_1311: Single-stranded-DNA-specific exonuclease RecJ [K07462; EC 3.1.-.-]
* U064_0362: Single-stranded DNA-binding protein [K03111]
* U064_0753: Recombination protein RecR [K06187]
* U064_0493: RecA protein [K03553]
* U064_0798: Holliday junction DNA helicase RuvA [K03550]
* U064_1268: Holliday junction DNA helicase RuvB [K03551; EC 5.6.2.4]
* U064_1185: Crossover junction endodeoxyribonuclease RuvC [K01159; EC 3.1.21.10]
* U064_1544: ATP-dependent DNA helicase RecG [K03655; EC 5.6.2.4]
* U064_1486: DNA polymerase III alpha subunit [K02337; EC 2.7.7.7]
* U064_0811: DNA polymerase III beta subunit [K02338; EC 2.7.7.7]
* U064_1025: DNA polymerase III subunits gamma and tau [K02343; EC 2.7.7.7]
* U064_0360: hypothetical protein [K02340; EC 2.7.7.7]
* U064_0116: DNA poymerase III subunit delta' [K02341; EC 2.7.7.7]
* U064_1573: DNA polymerase III epsilon subunit [K02342; EC 2.7.7.7]
* U064_1384: Helicase PriA [K04066; EC 5.6.2.4]
